output_pathwaytools_UTI89 (PaulineGHG/aucomana): L-lysine biosynthesis III
Organism: an organism or community that the file does not name
6 reactions and 11 genes.

1. USG-1 protein (ASPARTATE-SEMIALDEHYDE-DEHYDROGENASE-RXN)
   NADP+ + L-aspartate 4-semialdehyde + phosphate ⇌ L-aspartyl-4-phosphate + NADPH + H+  (cytosol)
   Genes: (UTI89_C2604) or (UTI89_C3942)

2. aspartokinase I (ASPARTATEKIN-RXN)
   L-aspartate + ATP → L-aspartyl-4-phosphate + ADP  (cytosol)
   Genes: (UTI89_C0002) or (UTI89_C2785) or (UTI89_C4525) or (UTI89_C4592)

3. diaminopimelate decarboxylase (DIAMINOPIMDECARB-RXN)
   meso-diaminopimelate + H+ → L-lysine + CO2  (cytosol)
   Genes: UTI89_C3242

4. dihydrodipicolinate synthase (DIHYDRODIPICSYN-RXN)
   pyruvate + L-aspartate 4-semialdehyde → (2S,4S)-4-hydroxy-2,3,4,5-tetrahydrodipicolinate + H2O + H+  (cytosol)
   Genes: (UTI89_C0679) or (UTI89_C3975) or (UTI89_C2805)

5. dihydrodipicolinate reductase (RXN-14014)
   (2S,4S)-4-hydroxy-2,3,4,5-tetrahydrodipicolinate + NAD(P)H + H+ → (S)-2,3,4,5-tetrahydrodipicolinate + NAD(P)+ + H2O  (cytosol)
   Genes: UTI89_C0034

6. rxn03012 (RXN-4821)
   H+ + (S)-2,3,4,5-tetrahydrodipicolinate + H2O ⇌ L-α-amino-ε-keto-pimelate  (cytosol)

Genes: UTI89_C2604, UTI89_C3942, UTI89_C0002, UTI89_C2785, UTI89_C4525, UTI89_C4592, UTI89_C3242, UTI89_C0679, UTI89_C3975, UTI89_C2805, UTI89_C0034